Cardiolipin Biosynthesis CL(10:0/i-13:0/i-15:0/24:0) (SMP0180923, PW182615)

Organism: Homo sapiens
Category: Metabolic

Summary:
Cardiolipin (CL) is an important component of the inner mitochondrial membrane where it constitutes about 20% of the total lipid composition. It is essential for the optimal function of numerous enzymes that are involved in mitochondrial energy metabolism (Wikipedia). Cardiolipin biosynthesis occurs mainly in the mitochondria, but there also exists an alternative synthesis route for CDP-diacylglycerol that takes place in the endoplasmic reticulum. This second route may supplement this pathway. All membrane-localized enzymes are coloured dark green in the image. First, dihydroxyacetone phosphate (or glycerone phosphate) from glycolysis is used by the cytosolic enzyme glycerol-3-phosphate dehydrogenase [NAD(+)] to synthesize sn-glycerol 3-phosphate. Second, the mitochondrial outer membrane enzyme glycerol-3-phosphate acyltransferase esterifies an acyl-group to the sn-1 position of sn-glycerol 3-phosphate to form 1-acyl-sn-glycerol 3-phosphate (lysophosphatidic acid or LPA). Third, the enzyme 1-acyl-sn-glycerol-3-phosphate acyltransferase converts LPA into phosphatidic acid (PA or 1,2-diacyl-sn-glycerol 3-phosphate) by esterifying an acyl-group to the sn-2 position of the glycerol backbone. PA is then transferred to the inner mitochondrial membrane to continue cardiolipin synthesis. Fourth, magnesium-dependent phosphatidate cytidylyltransferase catalyzes the conversion of PA into CDP-diacylglycerol. Fifth, CDP-diacylglycerol--glycerol-3-phosphate 3-phosphatidyltransferase synthesizes phosphatidylglycerophosphate (PGP). Sixth, phosphatidylglycerophosphatase and protein-tyrosine phosphatase dephosphorylates PGP to form phosphatidylglycerol (PG). Last, cardiolipin synthase catalyzes the synthesis of cardiolipin by transferring a phosphatidyl group from a second CDP-diacylglycerol to PG. It requires a divalent metal cation cofactor.

Reactions among these elements:
1. Dihydroxyacetone phosphate + NADH => Glycerol 3-phosphate + NAD; catalyst: Glycerol-3-phosphate dehydrogenase [NAD(+)], cytoplasmic (GPD1)
2. Decanoyl-CoA + Glycerol 3-phosphate => Coenzyme A + LysoPA(10:0/0:0); catalyst: Glycerol-3-phosphate acyltransferase (GPAM), glycerol-3-phosphate acyltransferase
3. LysoPA(10:0/0:0) + Isotridecanoyl-CoA => Coenzyme A + PA(10:0/i-13:0); catalyst: 1-Acyl-sn-glycerol-3-phosphate acyltransferase epsilon

Proteins:
Glycerol-3-phosphate dehydrogenase [NAD(+)], cytoplasmic (GPD1, P21695); 1-Acyl-sn-glycerol-3-phosphate acyltransferase epsilon (AGPAT5, Q9NUQ2); Phosphatidate cytidylyltransferase 2 (CDS2, O95674); CDP-diacylglycerol--glycerol-3-phosphate 3-phosphatidyltransferase, mitochondrial (PGS1, Q32NB8); Phosphatidylglycerophosphatase and protein-tyrosine phosphatase 1 (PTPMT1, Q8WUK0); Cardiolipin synthase (CRLS1, Q9UJA2); Glycerol-3-phosphate acyltransferase

Genes in the diagram:
GPAM

Metabolites:
Coenzyme A; Cytidine monophosphate; Cytidine triphosphate; Decanoyl-CoA; Dihydroxyacetone phosphate; Glycerol 3-phosphate; Hydrogen Ion; Isotridecanoyl-CoA; LysoPA(10:0/0:0); NAD; NADH; PA(10:0/i-13:0); PG(16:0/16:0); Phosphate; Pyrophosphate; Water

References:
PMID 16678169, PMID 21173190, PMID 22409430, PMID 18238778, PMID 16460752, PMID 24549054, PMID 7772607, PMID 14702039, PMID 17974005